One subsystem of 679192.3 (emmamglass/ProbioticsAndWomensHealth), a genome-scale metabolic model of Bulleidia extructa W1219: 3 reactions and 2 genes.
The model file names no subsystems; reactions are grouped by the subsystem or pathway that their identifiers have in BiGG, VMH, KEGG or MetaCyc, so a group may be only a fragment of its pathway.
Gene identifiers with a prefix, such as lrn:CMV25_06685, appear to be sequence matches in KEGG and can belong to other species.

1. Valine--Pyruvate Aminotransferase, EC 2.6.1.66
   L-Valine + Pyruvate <=> L-Alanine + 3-Methyl-2-oxobutanoate  (cytosol)
   Genes: lrn:CMV25_06685

2. 2-Isopropylmalate Synthase, EC 2.3.3.13, 4.1.3.12
   3-Methyl-2-oxobutanoate + H2O + Acetyl-CoA => 2-Isopropylmalate + CoA + H+  (cytosol)
   Genes: csci:HDCHBGLK_03218

3. Pyruvate:2-Oxobutanoate Acetaldehydetransferase (Decarboxylating), EC 2.2.1.6
   Pyruvate + H+ + 2-Oxobutyrate <=> 2-Aceto-2-hydroxybutanoate + CO2  (cytosol)

Genes: csci:HDCHBGLK_03218, lrn:CMV25_06685

Subsystem: Valine, leucine and isoleucine biosynthesis